AGORA2 Enterococcus faecium UAA723: Glycine, serine, alanine, and threonine metabolism
Organism: Enterococcus faecium UAA723
8 reactions and 8 genes.

1. aspartate-semialdehyde dehydrogenase, EC 1.2.1.11
   L-Aspartate 4-semialdehyde + NADP+ + phosphate ⇌ 4-Phospho-L-aspartate + H+ + NADPH  (cytosol)
   Genes: 1157461.3.786_2.peg

2. aspartate kinase, EC 2.7.2.4
   L-aspartate + ATP ⇌ 4-Phospho-L-aspartate + ADP  (cytosol)
   Genes: 1157461.3.787.peg

3. glycine cleavage complex, EC 2.1.2.10
   S-Aminomethyldihydrolipoylprotein + 5,6,7,8-Tetrahydrofolate → Dihydrolipolprotein + 5,10-Methylenetetrahydrofolate + Ammonium  (cytosol)
   Genes: SKG_RS08825 and unknown gene

4. glycine-cleavage complex, EC 1.8.1.4
   Dihydrolipolprotein + NAD+ → H+ + Lipoylprotein + NADH  (cytosol)
   Genes: (unknown gene and SKG_RS08825) or (unknown gene and SKG_RS08825 and unknown gene)

5. Glycine Hydroxymethyltransferase, Reversible, EC 2.1.2.1
   L-serine + 5,6,7,8-Tetrahydrofolate ⇌ Glycine + H2O + 5,10-Methylenetetrahydrofolate  (cytosol)
   Genes: 1157461.3.687.peg

6. glycine C-acetyltransferase, EC 2.3.1.29
   Acetyl-CoA + Glycine ⇌ L-2-amino-3-oxobutanoic acid + CoA  (cytosol)
   Genes: 1157461.3.2071_4.peg

7. 3-Phospho-D-glycerateNAD+ 2-oxidoreductase, EC 1.1.1.95
   3-Phospho-D-glycerate + NAD+ ⇌ 3-phosphonatooxypyruvate(3-) + H+ + NADH  (cytosol)
   Genes: 1157461.3.1544.peg or 1157461.3.644.peg

8. L-threonine dehydrogenase, EC 1.1.1.103
   NAD+ + L-threonine → L-2-amino-3-oxobutanoic acid + H+ + NADH  (cytosol)
   Genes: 1157461.3.2070.peg